Methane metabolism in Abyssicoccus albus
Subsystem of 1817405.5 (emmamglass/ProbioticsAndWomensHealth), a genome-scale metabolic model of Abyssicoccus albus. It holds 8 reactions and 7 genes.
The model file names no subsystems; reactions are grouped by the subsystem or pathway that their identifiers have in BiGG, VMH, KEGG or MetaCyc, so a group may be only a fragment of its pathway.
Gene identifiers with a prefix, such as gah:GAH_01669, appear to be sequence matches in KEGG and can belong to other species.

reaction | equation | compartment | EC | gene rule | PMID
rxn01160_c: Methylamine:L-glutamate N-methyltransferase | Methanamine + L-Glutamate <-> N-Methyl-L-glutamate + NH3 | cytosol | 2.1.1.21 | gah:GAH_01669 | -
rxn15964_c: 5,10-methylenetetrahydromethanopterin:glycine hydroxymethyltransferase | H4MPT + L-Serine <-> 5,10-Methylenetetrahydromethanopterin + H2O + Glycine | cytosol | 2.1.2.-, 2.1.2.1 | sbac:BVH56_01385 | -
rxn16235_c: (2S)-Lactyl-2-Diphospho-5'-Guanosine:7,8-Didemethyl-8-Hydroxy-5-Deazariboflavin Lactylphosphotransferase | 7,8-didemethyl-8-hydroxy-5-deazariboflavin + lactyl-(2)-diphospho-(5')-guanosine -> 10-[(2S,3S,4R)-5-{[(1S)-1-carboxylatoethyl phosphonato]oxy}-2,3,4-trihydroxypentyl]-8-hydroxy- 2,4-dioxo-2H,3H,4H,10H-pyrimido[4,5-b]quinolin-3-ide + H+ + GMP | cytosol | 2.7.8.28 | mst:Msp_1403 | -
rxn16236_c: L-glutamate:coenzyme F420-0 ligase (GDP-forming) | L-Glutamate + GTP + 10-[(2S,3S,4R)-5-{[(1S)-1-carboxylatoethyl phosphonato]oxy}-2,3,4-trihydroxypentyl]-8-hydroxy- 2,4-dioxo-2H,3H,4H,10H-pyrimido[4,5-b]quinolin-3-ide -> Coenzyme F420-1 + Phosphate + GDP + H+ | cytosol | 6.3.2.31 | aja:AJAP_34535 | -
rxn16237_c: L-glutamate:coenzyme F420-1 ligase (GDP-forming) | Coenzyme F420-1 + L-Glutamate + GTP -> Coenzyme F420 + Phosphate + GDP + H+ | cytosol | 6.3.2.34 | aja:AJAP_34535 | -
rxn31335_c: Fructose-Bisphosphate Aldolase, Putative | Glycerone-phosphate + Glyceraldehyde3-phosphate <-> D-fructose-1,6-bisphosphate | cytosol | 4.1.2.13 | sbac:BVH56_01815 | -
rxn34257_c: Phosphofructokinase | ATP + D-fructose-6-phosphate <-> D-fructose-1,6-bisphosphate + ADP + H+ | cytosol | 2.7.1.11 | sbac:BVH56_05870 | -
rxn31218_c: Fructose-1,6-Bisphosphatase, Putative / D-Fructose-1,6-Bisphosphate 1-Phosphohydrolase, Putative / Fbpase, Putative | H2O + D-fructose-1,6-bisphosphate <-> Phosphate + D-fructose-6-phosphate | cytosol | 3.1.3.11 | sbac:BVH56_01335 | -